One subsystem of Lactobacillus plantarum strain FlyG3.1.8 (Tjmoutinho/Lactobacillus), a genome-scale metabolic model of Lactiplantibacillus plantarum: 10 reactions and 10 genes.
The model file names no subsystems; reactions are grouped by the subsystem or pathway that their identifiers have in BiGG, VMH, KEGG or MetaCyc, so a group may be only a fragment of its pathway.

- H2O + Glycerophosphocholine -> H+ + Glycerol-3-phosphate + Choline in the cytosol. sn-Glycero-3-phosphocholine glycerophosphohydrolase (EC 3.1.4.2, 3.1.4.46), encoded by 1590_._617_._peg_._1237 or 1590_._617_._peg_._454 or 1590_._617_._peg_._584.
- O2 + Glycerol-3-phosphate -> H2O2 + Glycerone-phosphate in the cytosol. sn-Glycerol-3-phosphate:oxygen 2-oxidoreductase (EC 1.1.3.21), encoded by 1590_._617_._peg_._1849.
- NADP + Glycerol-3-phosphate <-> NADPH + H+ + Glycerone-phosphate in the cytosol. sn-Glycerol-3-phosphate:NADP+ 2-oxidoreductase (EC 1.1.1.94), encoded by 1590_._617_._peg_._2604 or 1590_._617_._peg_._2604.
- NAD + Glycerol-3-phosphate <-> NADH + H+ + Glycerone-phosphate in the cytosol. sn-Glycerol-3-phosphate:NAD+ 2-oxidoreductase (EC 1.1.1.8, 1.1.1.94), encoded by 1590_._617_._peg_._2604 or 1590_._617_._peg_._2604.
- Glycerone-phosphate + Acyl-CoA <-> CoA + Acylglycerone phosphate in the cytosol. Acyl-CoA:glycerone-phosphate O-acyltransferase (EC 2.3.1.42), encoded by 1590_._617_._peg_._1276.
- H2O + Glycerophosphoethanolamine <-> H+ + Glycerol-3-phosphate + Aminoethanol in the cytosol. sn-Glycero-3-phosphoethanolamine glycerophosphohydrolase (EC 3.1.4.2, 3.1.4.46), encoded by 1590_._617_._peg_._1237 or 1590_._617_._peg_._454 or 1590_._617_._peg_._584.
- CTP + Glycerol-3-phosphate <-> PPi + CDPglycerol in the cytosol. CTP:sn-glycerol-3-phosphate cytidylyltransferase (EC 2.7.7.39), encoded by 1590_._617_._peg_._977.
- Aminoethanol <-> NH3 + Acetaldehyde in the cytosol. ethanolamine ammonia-lyase (acetaldehyde-forming) (EC 4.3.1.7), encoded by 1590_._617_._peg_._3298.
- ATP + Choline <-> ADP + H+ + Phosphocholine in the cytosol. ATP:choline phosphotransferase (EC 2.7.1.32), encoded by 1590_._617_._peg_._306.
- CTP + Phosphoethanolamine <-> PPi + CDPethanolamine in the cytosol. CTP:ethanolamine-phosphate cytidylyltransferase (EC 2.7.7.14), encoded by 1590_._617_._peg_._536.

Genes: 1590_._617_._peg_._3298, 1590_._617_._peg_._1849, 1590_._617_._peg_._2604, 1590_._617_._peg_._1237, 1590_._617_._peg_._454, 1590_._617_._peg_._584, 1590_._617_._peg_._536, 1590_._617_._peg_._306, 1590_._617_._peg_._1276, 1590_._617_._peg_._977

Subsystem: Glycerophospholipid metabolism